Draft network merged draft: Tyrosine metabolism
Organism: Ralstonia pseudosolanacearum GMI1000
6 reactions.
The model file names no subsystems; reactions are grouped by the subsystem or pathway that their identifiers have in BiGG, VMH, KEGG or MetaCyc, so a group may be only a fragment of its pathway.

- H+ + NADH + 3,4-Dihydroxymandelaldehyde <-> NAD+ + 3,4-Dihydroxyphenylethyleneglycol in the cytosol. 3,4-Dihydroxyphenylethyleneglycol NAD+ oxidoreductase (EC 1.1.1.1), no gene assigned.
- O2 + 3-(4-Hydroxyphenyl)pyruvate -> CO2 + Homogentisate C8H7O4 in the cytosol. 4 Hydroxyphenylpyruvateoxygen oxidoreductase (EC 1.13.11.27), no gene assigned.
- Homogentisate C8H7O4 + O2 -> H+ + 4 Maleylacetoacetate C8H6O6 in the cytosol. Homogentisateoxygen 1 2 oxidoreductase  decyclizing (EC 1.13.11.5), no gene assigned.
- 4 Maleylacetoacetate C8H6O6 -> 4 Fumarylacetoacetate C8H6O6 in the cytosol. Maleylacetoacetate isomerase (EC 5.2.1.2), no gene assigned.
- H2O + 4 Fumarylacetoacetate C8H6O6 -> H+ + Fumarate + Acetoacetate in the cytosol. Fumarylacetoacetase (EC 3.7.1.2), no gene assigned.
- H2O + S-Formylglutathione <-> H+ + Reduced glutathione + Formate in the cytosol. SFGTH, no gene assigned.